Arginine and proline metabolism in Helicobacter pylori oki422
Subsystem of 1382924.3 (emmamglass/PATHGENN), a genome-scale metabolic model of Helicobacter pylori oki422. It holds 18 reactions and 16 genes.
The model file names no subsystems; reactions are grouped by the subsystem or pathway that their identifiers have in BiGG, VMH, KEGG or MetaCyc, so a group may be only a fragment of its pathway.
Gene identifiers with a prefix, such as hpyb:HPOKI102_03655, appear to be sequence matches in KEGG and can belong to other species.

1. L-erythro-4-Hydroxyglutamate:2-oxoglutarate aminotransferase (rxn32253_c), EC 2.6.1.1, 2.6.1.23
   2-Oxoglutarate + (2S,4R)-2-amino-4-hydroxypentanedioate <-> L-Glutamate + (2R)-2-hydroxy-4-oxopentanedioate  (cytosol)
   Genes: hpyb:HPOKI102_03655

2. L-Glutamate 5-semialdehyde:NAD+ oxidoreductase (rxn33820_c), EC 1.2.1.88, 1.5.1.12
   L-Glutamate5-semialdehyde + H2O + NAD <-> NADH + L-Glutamate + 2 H+  (cytosol)
   Genes: hpyf:HPOKI422_00545

3. Amino-Acid N-Acetyltransferase (rxn33610_c), EC 2.3.1.1
   Acetyl-CoA + L-Glutamate -> N-Acetyl-L-glutamate + CoA + H+  (cytosol)
   Genes: hya:HY04AAS1_1095

4. 4-Guanidinobutanamide amidohydrolase (rxn38142_c), EC 3.5.1.4
   4-Guanidinobutanamide + H2O -> 4-Guanidinobutanoate + NH3  (cytosol)
   Genes: vei:Veis_0353 or hpyc:HPOKI112_01760

5. carboxyspermidine carboxy-lyase (spermidine-forming) (rxn15949_c), EC 4.1.1.-, 4.1.1.96
   (2S)-2-amino-5-[(3-aminopropyl)amino]pentanoate + H+ -> Spermidine + CO2  (cytosol)
   Genes: hpyb:HPOKI102_00125

6. carboxynorspermidine carboxy-lyase (norspermidine-forming) (rxn15950_c), EC 4.1.1.-, 4.1.1.96
   (2S)-2-amino-4-[(3-aminopropyl)amino]butanoate + H+ -> Bis(3-aminopropyl)amine + CO2  (cytosol)
   Genes: hpyb:HPOKI102_00125

7. 1-pyrroline-5-carboxylate reductase (rxn38909_c), EC 1.5.1.2
   L-Proline + NADP <-> 1-Pyrroline-5-carboxylate + NADPH + 2 H+  (cytosol)
   Genes: hpyo:HPOK113_1118

8. 1-pyrroline-5-carboxylate reductase (rxn38910_c), EC 1.5.1.2
   NAD + L-Proline <-> NADH + 2 H+ + 1-Pyrroline-5-carboxylate  (cytosol)
   Genes: hpyo:HPOK113_1118

9. HPROa (rxn30397_c), EC 1.5.1.2
   trans-4-Hydroxy-L-proline + NAD <-> 3-Hydroxy-L-1-pyrroline-5-carboxylate + NADH + 2 H+  (cytosol)
   Genes: hpyo:HPOK113_1118

10. L-hydroxyproline dehydrogenase (NADP) (rxn30398_c), EC 1.5.1.2
   NADP + trans-4-Hydroxy-L-proline <-> NADPH + 2 H+ + 3-Hydroxy-L-1-pyrroline-5-carboxylate  (cytosol)
   Genes: hpyo:HPOK113_1118

11. ARGINASE-RXN (rxn31988_c), EC 3.5.3.1
   L-Arginine + H2O <-> Ornithine + Urea  (cytosol)
   Genes: hpyb:HPOKI102_07795

12. L-erythro-4-Hydroxyglutamate:NAD+ oxidoreductase (rxn03424_c), EC 1.5.1.12, 1.5.99.8
   4-Hydroxy-L-glutamate + NADH + 2 H+ <-> L-4-Hydroxyglutamatesemialdehyde + H2O + NAD  (cytosol)
   Genes: hpyf:HPOKI422_00545

13. Creatinine iminohydrolase (rxn02090_c), EC 3.5.4.1, 3.5.4.21
   Creatinine + H2O + H+ <-> N-Methylhydantoin + NH3  (cytosol)
   Genes: loki:Lokiarch_40350

14. N-Methylimidazolidine-2,4-dione amidohydrolase (ATP-hydrolysing) (rxn02281_c), EC 3.5.2.14
   N-Methylhydantoin + 2 H2O + ATP -> N-Carbamoylsarcosine + ADP + Phosphate + 2 H+  (cytosol)
   Genes: bts:Btus_1120 or hpa:HPAG1_0680

15. ARGDC (rxn35371_c), EC 4.1.1.19
   L-Arginine + H+ <-> CO2 + Agmatine  (cytosol)
   Genes: hpyb:HPOKI102_05410

16. AGMATINE-DEIMINASE-RXN (rxn30602_c), EC 3.5.3.12
   Agmatine + H2O -> N-Carbamoylputrescine + NH3  (cytosol)
   Genes: hpyc:HPOKI112_00270 or hpl:HPB8_1522

17. N-Carbamoylputrescine amidohydrolase (rxn00853_c), EC 3.5.1.53
   N-Carbamoylputrescine + H2O + 2 H+ -> CO2 + NH3 + Putrescine  (cytosol)
   Genes: hpyb:HPOKI102_03260

18. Proline Racemase (rxn00933_c), EC 5.1.1.4
   L-Proline -> D-Proline  (cytosol)
   Genes: hdi:HDIA_0807